One subsystem of Pantoea.dispersa_24_model (LanCong07/maize), a genome-scale metabolic model of Pantoea dispersa: 4 reactions and 2 genes.
The model file names no subsystems; reactions are grouped by the subsystem or pathway that their identifiers have in BiGG, VMH, KEGG or MetaCyc, so a group may be only a fragment of its pathway.

- 2 ATP + L-Glutamine + H2O + Bicarbonate → 2 ADP + Carbamoyl phosphate + L-Glutamate + 2 H+ + Phosphate in the cytosol. Carbamoyl-phosphate synthase (glutamine-hydrolysing) (EC 6.3.5.5), encoded by bin2_fa_14.
- FAD + L-Proline → 1-Pyrroline-5-carboxylate + FADH2 + H+ in the cytosol. Proline dehydrogenase (EC 1.5.-.-, 1.5.99.8), encoded by bin2_fa_16.
- 1-Pyrroline-5-carboxylate + 2 H2O + NAD+ → L-Glutamate + H+ + NADH in the cytosol. 1-pyrroline-5-carboxylate dehydrogenase (EC 1.2.1.88, 1.5.1.12), encoded by bin2_fa_16.
- L-Proline + Ubiquinone-8 → 1-Pyrroline-5-carboxylate + H+ + Ubiquinol-8 in the cytosol. Proline dehydrogenase (q8), encoded by bin2_fa_16.

Subsystem: Arginine and proline metabolism